A KEGG organism pathway
Organism: Xanthomonas oryzae pv. oryzae PXO86 (Prokaryotes > Bacteria > other Gammaproteobacteria > Xanthomonas)
The steps and any description are KEGG's general ones. This genome's genes are matched to them by orthology.

[Reactions]
Palmitoyl-CoA => Hexadecanoic acid. Palmitoyl-CoA + H2O <=> CoA + Hexadecanoic acid (R01274, EC 3.1.2.2, 3.1.2.20, 3.1.2.-). Catalysed by acyl-CoA thioesterase I: AZ54_05085; acyl-CoA thioesterase II: AZ54_16350.
Stearoyl-CoA => Oleoyl-CoA. Stearoyl-CoA + 2 Ferrocytochrome b5 + Oxygen + 2 H+ <=> Oleoyl-CoA + 2 Ferricytochrome b5 + 2 H2O (R02222, EC 1.14.19.1). Catalysed by stearoyl-CoA desaturase (Delta-9 desaturase): AZ54_01350, AZ54_14905.
Links Stearoyl-CoA and Oleoyl-CoA. Stearoyl-CoA + NADPH + H+ + Oxygen <=> Oleoyl-CoA + NADP+ + 2 H2O (R12048, EC 1.14.19.-). Catalysed by NADPH-dependent stearoyl-CoA 9-desaturase: AZ54_01700; stearoyl-CoA 9-desaturase NADPH oxidoreductase: AZ54_01695.
Palmitoyl-CoA => Palmitoleoyl-CoA. Palmitoyl-CoA + 2 Ferrocytochrome b5 + Oxygen + 2 H+ <=> Palmitoleoyl-CoA + 2 Ferricytochrome b5 + 2 H2O (R12173, EC 1.14.19.1). Catalysed by stearoyl-CoA desaturase (Delta-9 desaturase): AZ54_01350, AZ54_14905.

This pathway is Biosynthesis of unsaturated fatty acids - Xanthomonas oryzae pv. oryzae PXO86.
KEGG pathway xoy01040
Class: Metabolism > Lipid metabolism
